m9-EX_glc_e:7.44Context_Model (extrevaro/e-merlin): Valine, leucine, and isoleucine metabolism
Organism: Pseudomonas putida KT2440
23 reactions and 20 genes.
The model file names no subsystems; reactions are grouped by the subsystem or pathway that their identifiers have in BiGG, VMH, KEGG or MetaCyc, so a group may be only a fragment of its pathway.

- (R)-2,3-Dihydroxy-3-methylbutanoate => 3-Methyl-2-oxobutanoate + H2O in the cytosol. Dihydroxy-acid dehydratase (2,3-dihydroxy-3-methylbutanoate) (EC 4.2.1.9), encoded by PP_5128.
- 3-Methyl-2-oxobutanoate + Acetyl-CoA + H2O => 3-Carboxy-3-hydroxy-4-methylpentanoate + CoA + H+ in the cytosol. 2-isopropylmalate synthase (EC 2.3.3.13), encoded by PP_1025.
- 2-Isopropylmaleate + H2O <=> 3-Carboxy-3-hydroxy-4-methylpentanoate in the cytosol. 2-isopropylmalate hydratase (EC 4.2.1.33), encoded by PP_1985 and PP_1986.
- H2O + NAD+ + L-Valine <=> 3-Methyl-2-oxobutanoate + H+ + NADH + Ammonium in the cytosol. Valine dehydrogenase (EC 1.4.1.23, 1.4.1.9), encoded by PP_4617.
- 2-Oxoglutarate + L-Valine <=> 3-Methyl-2-oxobutanoate + L-Glutamate in the cytosol. Valine transaminase (EC 2.6.1.42, 2.6.1.6), encoded by PP_3511.
- 2-Oxoglutarate + L-Isoleucine <=> (S)-3-Methyl-2-oxopentanoate + L-Glutamate in the cytosol. Isoleucine transaminase (EC 2.6.1.42), encoded by PP_3511.
- H2O + L-Isoleucine + NAD+ <=> (S)-3-Methyl-2-oxopentanoate + H+ + NADH + Ammonium in the cytosol. Valine dehydrogenase, encoded by PP_4617.
- 2-Oxoglutarate + L-Leucine <=> 4-Methyl-2-oxopentanoate + L-Glutamate in the cytosol. Leucine transaminase (EC 2.6.1.42, 2.6.1.6, 2.6.1.67), encoded by PP_3511.
- H2O + L-Leucine + NAD+ <=> 4-Methyl-2-oxopentanoate + H+ + NADH + Ammonium in the cytosol. L leucine dehydrogenase (EC 1.4.1.9), encoded by PP_4617.
- 3-Hydroxy-2-methylpropanoate + NAD+ => H+ + (S)-Methylmalonate semialdehyde + NADH in the cytosol. 3-hydroxyisobutyrate dehydrogenase (EC 1.1.1.35), encoded by PP_4666.
- L-Alanine + (S)-Methylmalonate semialdehyde <=> L-3-Amino-isobutanoate + Pyruvate in the cytosol. L 3 aminoisobutyrate transaminase, encoded by PP_0596.
- 2-Oxobutanoate + H+ + Pyruvate => (S)-2-Aceto-2-hydroxybutanoate + CO2 in the cytosol. 2-aceto-2-hydroxybutanoate synthase (EC 2.2.1.6), encoded by PP_4679 and PP_4680.
- (S)-2-Aceto-2-hydroxybutanoate + H+ + NADPH <=> (R)-2,3-Dihydroxy-3-methylpentanoate + NADP+ in the cytosol. Ketol-acid reductoisomerase (2-Acetolactate) (EC 1.1.1.86), encoded by PP_4678.
- (R)-2,3-Dihydroxy-3-methylpentanoate => (S)-3-Methyl-2-oxopentanoate + H2O in the cytosol. Dihydroxy-acid dehydratase (2,3-dihydroxy-3-methylpentanoate) (EC 4.2.1.9), encoded by PP_5128.
- H+ + 2 Pyruvate => (S)-2-Acetolactate + CO2 in the cytosol. Acetolactate synthase (EC 2.2.1.6), encoded by PP_1157 or PP_3365 or (PP_4679 and PP_4680).
- (R)-2,3-Dihydroxy-3-methylbutanoate + NADP+ <=> (S)-2-Acetolactate + H+ + NADPH in the cytosol. Ketol-acid reductoisomerase (2,3-dihydroxy-3-methylbutanoate) (EC 1.1.1.383, 1.1.1.86), encoded by PP_4678.
- 3-Carboxy-2-hydroxy-4-methylpentanoate + NAD+ => 3-Carboxy-4-methyl-2-oxopentanoate + H+ + NADH in the cytosol. 3-isopropylmalate dehydrogenase (EC 1.1.1.85), encoded by PP_1988.
- 3-Carboxy-4-methyl-2-oxopentanoate + H+ => 4-Methyl-2-oxopentanoate + CO2 in the cytosol. 2-Oxo-4-methyl-3-carboxypentanoate decarboxylation (EC 1.1.1.85), encoded by PP_s0001.
- 3-Carboxy-2-hydroxy-4-methylpentanoate <=> 2-Isopropylmaleate + H2O in the cytosol. 3-isopropylmalate dehydratase (EC 4.2.1.33), encoded by PP_1985 and PP_1986.
- 3-Methylbutanoic acid + ATP C10H12N5O13P3 + CoA => AMP C10H12N5O7P + Isovaleryl-CoA + Diphosphate in the cytosol. Isovaleryl CoA synthetase, encoded by PP_4063.
- (R)-2,3-Dihydroxy-3-methylbutanoate => 3-Methyl-2-oxobutanoate + H2O in the cytosol. Dihydroxy-acid dehydratase (2,3-dihydroxy-3-methylbutanoate) (EC 4.2.1.9), encoded by PP_5128.
- ATP C10H12N5O13P3 + TRNA(Val) + L-Valine => AMP C10H12N5O7P + Diphosphate + L-Valyl-tRNA(Val) in the cytosol. Valyl-tRNA synthetase (EC 6.1.1.9), encoded by PP_0977.
- L-Threonine => 2-Oxobutanoate + Ammonium in the cytosol. L-threonine deaminase (EC 4.3.1.19), encoded by PP_3446 or PP_4430 or PP_5149.

Genes: PP_0596, PP_5128, PP_4666, PP_4617, PP_3511, PP_1988, PP_1985, PP_1986, PP_1025, PP_4063, PP_4678, PP_s0001, PP_0977, PP_3446, PP_4430, PP_5149, PP_4679, PP_4680, PP_1157, PP_3365